Tryptophan metabolism in an organism or community that the file does not name
Subsystem of 1496.2545.PATRIC.KEGGprot.bhi (csbl/cdifficile_diet_interactions), a genome-scale metabolic model of an organism or community that the file does not name. It holds 9 reactions and 10 genes.
The model file names no subsystems; reactions are grouped by the subsystem or pathway that their identifiers have in BiGG, VMH, KEGG or MetaCyc, so a group may be only a fragment of its pathway.
Gene identifiers with a prefix, such as mau:Micau_4936, appear to be sequence matches in KEGG and can belong to other species.

reaction | equation | compartment | EC | gene rule | PMID
rxn02743_c: 2-Aminomuconate Aminohydrolase | o-Aminomuconate + H2O -> 4-Oxalocrotonate + NH3 | cytosol | 3.5.99.5 | mau:Micau_4936 or sufl:FIL70_14010 | -
rxn38702_c: Indole Acetamide Hydrolase | Indole-3-acetamide + H2O -> Indoleacetate + NH3 | cytosol | 3.5.1.4 | vei:Veis_0353 or fbt:D770_25305 or lagg:B0E33_10030 | -
rxn38356_c: 3-Indoleacetonitrile aminohydrolase | 3-Indoleacetonitrile + 2 H2O <-> NH3 + Indoleacetate | cytosol | 3.5.5.1 | lrs:PX52LOC_04805 or cdc:CD196_2686 | -
rxn31901_c: Indole-3-acetaldehyde:NAD+ oxidoreductase | Indoleacetaldehyde + H2O + NAD <-> NADH + 2 H+ + Indoleacetate | cytosol | 1.2.1.3 | cdc:CD196_2070 | -
rxn34212_c: Arylformamidase | N-Formylkynurenine + H2O <-> L-Kynurenine + Formate + H+ | cytosol | 3.5.1.9 | pdc:CDIF630_02175 | -
rxn03362_c: Aryl-formylamine amidohydrolase | 5-Hydroxy-N-formylkynurenine + H2O <-> 5-Hydroxykynurenine + Formate + H+ | cytosol | 3.5.1.9 | pdc:CDIF630_02175 | -
rxn00729_c: N-Formylanthranilate amidohydrolase | Formylanthranilate + H2O <-> Anthranilate + Formate + H+ | cytosol | 3.5.1.9 | pdc:CDIF630_02175 | -
rxn33432_c: 5-Hydroxyindoleacetaldehyde:NAD+ oxidoreductase | 5-Hydroxyindoleacetaldehyde + H2O + NAD <-> 5-Hydroxyindoleacetate + NADH + 2 H+ | cytosol | 1.2.1.3 | cdc:CD196_2070 | -
rxn11962_c: Hydorogen-peroxide:hydrogen-peroxide oxidoreductase | 2 3-Hydroxyanthranilate + 4 O2 -> 2 O2- + Cinnavalininate + 2 H2O2 + 2 H+ | cytosol | 1.11.1.21, 1.11.1.6 | rsa:RSal33209_0845 | -

Genes: mau:Micau_4936, sufl:FIL70_14010, vei:Veis_0353, fbt:D770_25305, lagg:B0E33_10030, lrs:PX52LOC_04805, cdc:CD196_2686, pdc:CDIF630_02175, cdc:CD196_2070, rsa:RSal33209_0845